One subsystem of Lactobacillus sp. UMNPBX16 (Tjmoutinho/Lactobacillus), a genome-scale metabolic model of Lactobacillus sp. UMNPBX16: 3 reactions and 1 gene.
The model file names no subsystems; reactions are grouped by the subsystem or pathway that their identifiers have in BiGG, VMH, KEGG or MetaCyc, so a group may be only a fragment of its pathway.

reaction | equation | compartment | EC | gene rule | PMID
rxn07875 | H2O + NAD + Geranial <=> NADH + 2 H+ + Geranic acid | cytosol | 1.2.1.-, 1.2.1.86 | 2042031_._3_._peg_._1498 | -
rxn07876 | H2O + NAD + (R)-(+)-Citronellal <=> NADH + 2 H+ + Citronellate | cytosol | 1.2.1.- | 2042031_._3_._peg_._1498 | -
rxn07885 | H2O + NAD + (S)-(-)-Citronellal <=> NADH + 2 H+ + Citronellate | cytosol | 1.2.1.- | 2042031_._3_._peg_._1498 | -

Subsystem: Geraniol degradation